EMBL GEMs Clostridium baratii str Sullivan: Citric Acid Cycle
Organism: Clostridium baratii str Sullivan
9 reactions and 8 genes.
The model file names no subsystems; reactions are grouped by the subsystem or pathway that their identifiers have in BiGG, VMH, KEGG or MetaCyc, so a group may be only a fragment of its pathway.

- Citrate <-> Isocitrate in the cytosol. Aconitase (EC 4.2.1.3), encoded by WP_039312556.1.
- Cis-Aconitate + H2O <-> Isocitrate in the cytosol. Aconitase (half-reaction B, Isocitrate hydro-lyase) (EC 4.2.1.3), encoded by WP_039312556.1.
- Isocitrate + NADP+ <-> 2-Oxoglutarate + CO2 + NADPH in the cytosol. Isocitrate dehydrogenase (NADP) (EC 1.1.1.42), encoded by WP_039314311.1.
- 2-Oxoglutarate + CoA + Ferredoxin (oxidized form 4:2) -> CO2 + H+ + Succinyl-CoA + Ferredoxin (reduced form 4:2) in the cytosol. Ferredoxin oxidoreductase, encoded by WP_039313785.1 and WP_039313787.1.
- ATP + CoA + Succinate <-> ADP + Phosphate + Succinyl-CoA in the cytosol. Succinyl-CoA synthetase (ADP-forming) (EC 6.2.1.5), no gene assigned.
- Citrate <-> Cis-Aconitate + H2O in the cytosol. Aconitase (half-reaction A, Citrate hydro-lyase) (EC 4.2.1.3), encoded by WP_039312556.1.
- CoA + S Succinyldihydrolipoamide -> Succinyl-CoA + Dihydrolipoamide in the cytosol. Oxoglutarate dehydrogenase (dihydrolipoamide S-succinyltransferase) (EC 2.3.1.61), encoded by WP_052139583.1.
- Fumarate + H2O <-> L-Malate in the cytosol. Fumarase (EC 4.2.1.2), encoded by WP_039312911.1 and WP_039312913.1.
- L-Malate + NAD+ <-> H+ + NADH + Oxaloacetate in the cytosol. Malate dehydrogenase (EC 1.1.1.37), encoded by WP_039314888.1.